One subsystem of AGORA2 Moraxella catarrhalis 7169, a genome-scale metabolic model of Moraxella catarrhalis 7169, version 2.01: 4 reactions and 2 genes.
Reactions are grouped by the subsystem they have in other AGORA2 strains.

- alpha,beta-Dihydroxyethyl-ThDP + formaldehyde ⇌ glycerone + proton + Thiamine diphosphate in the cytoplasm. alpha,beta-Dihydroxyethyl-TPP:formaldehyde glycolaldehydetransferase, encoded by WP_003660356.1.
- formaldehyde + D-xylulose 5-phosphate(2-) ⇌ glycerone + Glyceraldehyde 3-phosphate in the cytoplasm. D-Xylulose-5-phosphate:formaldehyde glycolaldehydetransferase, encoded by WP_003660356.1.
- hydroxymethylglutathione + Nicotinamide adenine dinucleotide ⇌ S-formylglutathionate(1-) + proton + Nicotinamide adenine dinucleotide - reduced in the cytoplasm. formaldehyde dehydrogenase (EC 1.1.1, 1.1.1.284), encoded by E9G_RS03465.
- S-(hydroxymethyl)glutathione(1-) + Nicotinamide adenine dinucleotide phosphate ⇌ S-formylglutathionate(1-) + proton + Nicotinamide adenine dinucleotide phosphate - reduced in the cytoplasm. S-(hydroxymethyl)glutathione:NADP+ oxidoreductase (EC 1.1.1.284), encoded by E9G_RS03465.

Subsystem: Methane metabolism